One subsystem of AGORA2 Klebsiella pneumoniae VAKPC270, a genome-scale metabolic model of Klebsiella pneumoniae VAKPC270, version 2.01: 13 reactions and 14 genes.
Reactions are grouped by the subsystem they have in other AGORA2 strains.

reaction | equation | compartment | EC | gene rule | PMID
adenylsuccinate lyase | N6-(1,2-Dicarboxyethyl)-AMP <=> AMP + Fumarate | cytoplasm | 4.3.2.2 | WP_004150804.1 or HK42_RS03580 or HK42_RS03580 or WP_004150804.1 | -
adenylosuccinate lyase | (S)-2-[5-Amino-1-(5-phospho-D-ribosyl)imidazole-4-carboxamido]succinate <=> 5-Amino-1-(5-Phospho-D-ribosyl)imidazole-4-carboxamide + Fumarate | cytoplasm | 4.3.2.2 | HK42_RS03580 or WP_004150804.1 or WP_004150804.1 or HK42_RS03580 | -
Phosphoribosylaminoimidazolecarboxamide Formyltransferase | 10-Formyltetrahydrofolate + 5-Amino-1-(5-Phospho-D-ribosyl)imidazole-4-carboxamide <=> 5-Formamido-1-(5-phospho-D-ribosyl)imidazole-4-carboxamide + 5,6,7,8-Tetrahydrofolate | cytoplasm | 2.1.2.3 | 1284829.3.3196_12.peg | -
IMP Cyclohydrolase | H2O + IMP <=> 5-Formamido-1-(5-phospho-D-ribosyl)imidazole-4-carboxamide | cytoplasm | 2.1.2.3, 3.5.4.10 | 1284829.3.3196_12.peg | -
Glutamine Phosphoribosyldiphosphate Amidotransferase | L-glutamine + H2O + 5-Phospho-alpha-D-ribose 1-diphosphate => L-glutamate + Diphosphate + 5-Phospho-beta-D-ribosylamine | cytoplasm | 2.4.2.14 | 1284829.3.1566.peg | -
phosphoribosylglycinamide synthetase | ATP + Glycine + 5-Phospho-beta-D-ribosylamine => ADP + N1-(5-Phospho-D-ribosyl)glycinamide + H+ + phosphate | cytoplasm | 6.3.4.13 | 1284829.3.3195.peg | -
phosphoribosylglycinamide formyltransferase, irreversible | 10-Formyltetrahydrofolate + N1-(5-Phospho-D-ribosyl)glycinamide => N2-Formyl-N1-(5-phospho-D-ribosyl)glycinamide + H+ + 5,6,7,8-Tetrahydrofolate | cytoplasm | 2.1.2.2 | 1284829.3.1238_4.peg or 1284829.3.5074_3.peg | -
Phosphoribosylformylglycinamidine Synthase | ATP + N2-Formyl-N1-(5-phospho-D-ribosyl)glycinamide + L-glutamine + H2O => ADP + 2-(Formamido)-N1-(5-phospho-D-ribosyl)acetamidine + L-glutamate + H+ + phosphate | cytoplasm | 6.3.5.3 | 1284829.3.5263_5_6.peg or 1284829.3.5263_5_6.peg | -
phosphoribosylaminoimidazole synthase | ATP + 2-(Formamido)-N1-(5-phospho-D-ribosyl)acetamidine => ADP + 5-amino-1-(5-phospho-D-ribosyl)imidazole + 2 H+ + phosphate | cytoplasm | 6.3.3.1 | 1284829.3.5073_8.peg | -
Phosphoribosylaminoimidazole carboxylase | 5-amino-1-(5-phospho-D-ribosyl)imidazole + ATP + Bicarbonate => 5-amino-1-(5-phospho-D-ribosyl)imidazole-4-carboxylate + ADP + H+ + phosphate | cytoplasm | 4.1.1.21 | 1284829.3.724_15.peg | -
phosphoribosylaminoimidazolesuccinocarboxamide synthase | 5-amino-1-(5-phospho-D-ribosyl)imidazole-4-carboxylate + L-aspartate + ATP => (S)-2-[5-Amino-1-(5-phospho-D-ribosyl)imidazole-4-carboxamido]succinate + ADP + H+ + phosphate | cytoplasm | 6.3.2.6 | 1284829.3.5058_10.peg | -
GAR transformylase-T | ATP + Formate + N1-(5-Phospho-D-ribosyl)glycinamide => ADP + N2-Formyl-N1-(5-phospho-D-ribosyl)glycinamide + H+ + phosphate | cytoplasm | 2.1.2.- | WP_002911418.1 or HK42_RS20420 | -
Insosine Kinase | ATP + Inosine => ADP + H+ + IMP | cytoplasm | 2.7.1.73 | HK42_RS23020 | -

Genes: WP_004150804.1, HK42_RS03580, 1284829.3.3196_12.peg, 1284829.3.724_15.peg, 1284829.3.1238_4.peg, 1284829.3.5074_3.peg, WP_002911418.1, HK42_RS20420, 1284829.3.1566.peg, HK42_RS23020, 1284829.3.3195.peg, 1284829.3.5073_8.peg, 1284829.3.5058_10.peg, 1284829.3.5263_5_6.peg

Subsystem: Purine synthesis